D-Amino acid metabolism - Burkholderia mallei FMH 23344
KEGG pathway bmaf00470
Organism: Burkholderia mallei FMH 23344 (Prokaryotes > Bacteria > Betaproteobacteria > Burkholderia)
The steps and any description are KEGG's general ones. This genome's genes are matched to them by orthology.
Class: Metabolism > Metabolism of other amino acids

Hydroxyproline degradation, trans-4-hydroxy-L-proline => 2-oxoglutarate (module M00948, complete in this genome):
(1) Hydroxyproline <=> cis-4-Hydroxy-D-proline (R03296, EC 5.1.1.8). Catalysed by 4-hydroxyproline epimerase: DM51_5063.
(2) cis-4-Hydroxy-D-proline => 1-Pyrroline-4-hydroxy-2-carboxylate. cis-4-Hydroxy-D-proline + Acceptor <=> 1-Pyrroline-4-hydroxy-2-carboxylate + Reduced acceptor (R11428, EC 1.5.99.-). Catalysed by D-hydroxyproline dehydrogenase subunit beta: DM51_5062; D-hydroxyproline dehydrogenase subunit alpha: DM51_5060; D-hydroxyproline dehydrogenase subunit gamma: DM51_5061.
(3) 1-Pyrroline-4-hydroxy-2-carboxylate => 2,5-Dioxopentanoate. 1-Pyrroline-4-hydroxy-2-carboxylate + H2O <=> 2,5-Dioxopentanoate + Ammonia (R02280, EC 3.5.4.22). Catalysed by 1-pyrroline-4-hydroxy-2-carboxylate deaminase: DM51_5064.
(4) 2,5-Dioxopentanoate => 2-Oxoglutarate. 2,5-Dioxopentanoate + NADP+ + H2O <=> 2-Oxoglutarate + NADPH + H+ (R00264, EC 1.2.1.26). Catalysed by 2,5-dioxopentanoate dehydrogenase: DM51_5066, DM51_3813.

Further reactions:
- D-Ornithine <=> 5-Amino-2-oxopentanoic acid. D-Ornithine + 2-Oxo acid <=> 5-Amino-2-oxopentanoic acid + D-Amino acid (R02459, EC 2.6.1.21). Catalysed by D-alanine transaminase: DM51_3037.
- D-Arginine <=> 5-Guanidino-2-oxopentanoate. D-Arginine + 2-Oxo acid <=> 5-Guanidino-2-oxopentanoate + D-Amino acid (R02924, EC 2.6.1.21). Catalysed by D-alanine transaminase: DM51_3037.
- L-Alanine <=> D-Alanine (R00401, EC 5.1.1.1). Catalysed by alanine racemase: alr (DM51_1275).
- D-Alanine <=> Pyruvate. D-Alanine + 2-Oxoglutarate <=> Pyruvate + D-Glutamate (R01148, EC 2.6.1.21). Catalysed by D-alanine transaminase: DM51_3037.
- D-Alanine => D-Alanyl-D-alanine. ATP + 2 D-Alanine <=> ADP + Orthophosphate + D-Alanyl-D-alanine (R01150, EC 6.3.2.4). Catalysed by D-alanine-D-alanine ligase: DM51_2184.
- D-Alanine <=> Pyruvate. D-Amino acid + Pyruvate <=> 2-Oxo acid + D-Alanine (R01344, EC 2.6.1.21). Catalysed by D-alanine transaminase: DM51_3037.
- D-Glutamine => D-Glutamate. D-Glutamine + H2O <=> D-Glutamate + Ammonia (R01579, EC 3.5.1.2). Catalysed by glutaminase: glsA (DM51_4509).
- D-Glutamate => UDP-N-acetylmuramoyl-L-alanyl-D-glutamate. ATP + UDP-N-acetylmuramoyl-L-alanine + D-Glutamate <=> ADP + Orthophosphate + UDP-N-acetylmuramoyl-L-alanyl-D-glutamate (R02783, EC 6.3.2.9). Catalysed by UDP-N-acetylmuramoylalanine--D-glutamate ligase: murD (DM51_2188).
- L-Glutamate <=> D-Glutamate (R00260, EC 5.1.1.3). Catalysed by glutamate racemase: murI (DM51_3492).
- D-Serine <=> Pyruvate. D-Serine <=> Pyruvate + Ammonia (R00221, EC 4.3.1.18). Catalysed by D-serine dehydratase: DM51_3151, DM51_4107, DM51_4108.
- D-Phenylalanine => Phenylpyruvate. D-Phenylalanine + H2O + Quinone <=> Phenylpyruvate + Ammonia + Hydroquinone (R01374, EC 1.4.5.1). Catalysed by D-amino-acid dehydrogenase: DM51_3618, DM51_203.
- D-Phenylalanine <=> Phenylpyruvate. D-Phenylalanine + 2-Oxoglutarate <=> Phenylpyruvate + D-Glutamate (R01582, EC 2.6.1.21). Catalysed by D-alanine transaminase: DM51_3037.
- D-Cysteine => Pyruvate. D-Cysteine + H2O <=> Hydrogen sulfide + Ammonia + Pyruvate (R01874, EC 4.4.1.15). Catalysed by D-cysteine desulfhydrase: DM51_1792.
- LL-2,6-Diaminoheptanedioate <=> meso-2,6-Diaminoheptanedioate (R02735, EC 5.1.1.7). Catalysed by diaminopimelate epimerase: dapF (DM51_2855).
- meso-2,6-Diaminoheptanedioate => L-Lysine. meso-2,6-Diaminoheptanedioate <=> L-Lysine + CO2 (R00451, EC 4.1.1.20). Catalysed by diaminopimelate decarboxylase: lysA (DM51_2384), DM51_5093, DM51_2755.
- D-Lysine => 6-Amino-2-oxohexanoate. D-Lysine + 2-Oxo acid <=> 6-Amino-2-oxohexanoate + D-Amino acid (R02851, EC 2.6.1.21). Catalysed by D-alanine transaminase: DM51_3037.

Modules complete in this genome:
- Hydroxyproline degradation, trans-4-hydroxy-L-proline => 2-oxoglutarate (M00948)
